272831.7 (emmamglass/PATHGENN): Exchange and demand reactions
Organism: Neisseria meningitidis FAM18
44 reactions.

Boundary reactions, extracellular, both ways: Fe2+; L-Isoleucine; Riboflavin; Ca2+; L-Threonine; L-Proline; Mn2+; Pyridoxol; BIOT; L-Methionine; L-Valine; L-Tryptophan; L-Arginine; L-Leucine; PAN; H2O; Phosphate; K+; L-Histidine; Nicotinamide; Co2+; L-Lysine; L-Alanine; Na+; Folate; L-Tyrosine; Cl-; Mg; L-Asparagine; L-Aspartate; L-Cysteine; L-Glutamine; L-Glutamate; Glycine; L-Phenylalanine; L-Serine; D-Glucose; HYXN.
Boundary reactions, cytosol, both ways: Orotate; Oxalosuccinate; H2CO3; Phosphatidylglycerol dioctadecanoyl; N2.
Boundary reactions, cytosol, leaves the system: Biomass.